One subsystem of The Consensus Genome-Scale Metabolic Model of Yeast (hongzhonglu/digital_cell_course), a genome-scale metabolic model of Saccharomyces cerevisiae S288C: 18 reactions and 5 genes.

- H+ + NADPH + trans-but-2-enoyl-ACP → NADP(+) + butanoyl-ACP in the mitochondrion. enoyl-ACP reductase (butanoyl-ACP) (EC 1.3.1.104), encoded by ETR1. PMID 11509667.
- H+ + NADPH + trans-hex-2-enoyl-ACP → NADP(+) + hexanoyl-ACP in the mitochondrion. enoyl-ACP reductase (hexanoyl-ACP) (EC 1.3.1.104), encoded by ETR1. PMID 11509667.
- H+ + NADPH + trans-oct-2-enoyl-ACP → NADP(+) + octanoyl-ACP in the mitochondrion. enoyl-ACP reductase (octanoyl-ACP) (EC 1.3.1.104), encoded by ETR1. PMID 11509667.
- H+ + NADPH + trans-tetradec-2-enoyl-CoA → myristoyl-CoA + NADP(+) in the endoplasmic reticulum membrane. trans-2-enoyl-CoA reductase (n-C14:0CoA) (EC 1.3.1.93), encoded by TSC13. PMID 22345606.
- H+ + NADPH + trans-hexadec-2-enoyl-CoA → palmitoyl-CoA + NADP(+) in the endoplasmic reticulum membrane. trans-2-enoyl-CoA reductase (n-C16:0CoA) (EC 1.3.1.93), encoded by TSC13. PMID 22345606.
- malonyl-CoA + H+ + palmitoyl-CoA → CO2 + CoA + 3-oxooctadecanoyl-CoA in the endoplasmic reticulum membrane. elongase II (3-oxooctadecanoyl-CoA) (EC 2.3.1.199), encoded by ELO2. PMID 22345606.
- H+ + palmitoyl-CoA + oxygen + NADH → 2 H2O + palmitoleoyl-CoA(4-) + NAD in the endoplasmic reticulum membrane. palmitoyl-CoA desaturase (n-C16:0CoA -> n-C16:1CoA), ER membrane (EC 1.14.19.1), encoded by OLE1. PMID 22345606.
- H+ + NADPH + trans-octadec-2-enoyl-CoA → stearoyl-CoA + NADP(+) in the endoplasmic reticulum membrane. trans-2-enoyl-CoA reductase (n-C18:0CoA) (EC 1.3.1.93), encoded by TSC13. PMID 22345606.
- malonyl-CoA + H+ + stearoyl-CoA → CO2 + CoA + 3-oxoicosanoyl-CoA in the endoplasmic reticulum membrane. elongase II or III (3-oxoicosanoyl-CoA) (EC 2.3.1.199), encoded by ELO2 or ELO3. PMID 22345606.
- H+ + stearoyl-CoA + oxygen + NADH → 2 H2O + NAD + oleoyl-CoA in the endoplasmic reticulum membrane. stearoyl-CoA desaturase (n-C18:0CoA -> n-C18:1CoA), ER membrane (EC 1.14.19.1), encoded by OLE1. PMID 22345606.
- H+ + NADPH + trans-icos-2-enoyl-CoA → icosanoyl-CoA + NADP(+) in the endoplasmic reticulum membrane. trans-2-enoyl-CoA reductase (n-C20:0CoA) (EC 1.3.1.93), encoded by TSC13. PMID 22345606.
- malonyl-CoA + H+ + icosanoyl-CoA → CO2 + CoA + 3-oxodocosanoyl-CoA in the endoplasmic reticulum membrane. elongase II or III (3-oxodocosanoyl-CoA) (EC 2.3.1.199), encoded by ELO2 or ELO3. PMID 22345606.
- H+ + NADPH + trans-docos-2-enoyl-CoA → docosanoyl-CoA + NADP(+) in the endoplasmic reticulum membrane. trans-2-enoyl-CoA reductase (n-C22:0CoA) (EC 1.3.1.93), encoded by TSC13. PMID 22345606.
- malonyl-CoA + H+ + docosanoyl-CoA → CO2 + CoA + 3-oxotetracosanoyl-CoA in the endoplasmic reticulum membrane. elongase II or III (3-oxotetracosanoyl-CoA) (EC 2.3.1.199), encoded by ELO2 or ELO3. PMID 22345606.
- H+ + NADPH + trans-tetracos-2-enoyl-CoA → tetracosanoyl-CoA + NADP(+) in the endoplasmic reticulum membrane. trans-2-enoyl-CoA reductase (n-C24:0CoA) (EC 1.3.1.93), encoded by TSC13. PMID 22345606.
- malonyl-CoA + H+ + tetracosanoyl-CoA → CO2 + CoA + 3-oxohexacosanoyl-CoA in the endoplasmic reticulum membrane. elongase III (3-oxohexacosanoyl-CoA) (EC 2.3.1.199), encoded by ELO3. PMID 22345606.
- H+ + NADPH + trans-hexacos-2-enoyl-CoA → NADP(+) + hexacosanoyl-CoA in the endoplasmic reticulum membrane. trans-2-enoyl-CoA reductase (n-C26:0CoA) (EC 1.3.1.93), encoded by TSC13. PMID 22345606.
- H2O + trans-2,cis-9-octadecadienoyl-CoA → CoA + H+ + (9Z,12Z)-octadecadienoate in the cytoplasm. palmitoyl-CoA hydrolase (EC 3.1.2.-, 3.1.2.2), no gene assigned. metabolites observed in metabolomics data (PR #156)

Genes: ETR1, ELO2, ELO3, TSC13, OLE1

Subsystem: Biosynthesis of unsaturated fatty acids